One subsystem of 626940.0 (lanl/friendlyNets), a genome-scale metabolic model of Phascolarctobacterium succinatutens: 4 reactions and 2 genes.
The model file names no subsystems; reactions are grouped by the subsystem or pathway that their identifiers have in BiGG, VMH, KEGG or MetaCyc, so a group may be only a fragment of its pathway.

- H+ + H2CO3 ⇌ H2O + CO2 in the cytosol. carbonate hydro-lyase (carbon-dioxide-forming) (EC 4.2.1.1), encoded by UQT42807.1.
- N2 + 16 H2O + 16 ATP + 8 Reducedferredoxin → H2 + 16 ADP + 16 Phosphate + 2 NH3 + 6 H+ + 8 Oxidizedferredoxin in the cytosol. reduced ferredoxin:dinitrogen oxidoreductase (ATP-hydrolysing) (EC 1.18.6.1), encoded by UQT41129.1.
- Carbamate + 2 H+ → CO2 + NH3 in the cytosol. carbamate hydro-lyase (EC 3.5.1.110, 4.2.1.104), no gene assigned.
- 6 Cytochrome c2+ + 8 H+ + Nitrite → 6 Cytochrome c3+ + 2 H2O + NH3 in the cytosol. ammonia:ferricytochrome-c oxidoreductase (EC 1.7.2.2), no gene assigned.

Subsystem: Nitrogen metabolism